EMBL GEMs Leptotrichia wadei DSM 19758: Methylglyoxal Metabolism
Organism: Leptotrichia wadei DSM 19758
6 reactions and 2 genes.
The model file names no subsystems; reactions are grouped by the subsystem or pathway that their identifiers have in BiGG, VMH, KEGG or MetaCyc, so a group may be only a fragment of its pathway.

reaction | equation | compartment | EC | gene rule | PMID
Methylglyoxal synthase | Dihydroxyacetone phosphate -> Methylglyoxal + Phosphate | cytosol | 4.2.3.3 | none (spontaneous) | -
Aldose reductase (methylglyoxal) | H+ + Methylglyoxal + Nicotinamide adenine dinucleotide phosphate - reduced -> Acetol + Nicotinamide adenine dinucleotide phosphate | cytosol | 1.1.1.- | - | -
D-Lactaldehyde:NAD+ 1-oxidoreductase | H+ + Methylglyoxal + Nicotinamide adenine dinucleotide - reduced -> D-Lactaldehyde + Nicotinamide adenine dinucleotide | cytosol | 1.1.1.79 | FVE73_RS03365 [WP_018498589_1] | -
Lacaldehyde reductase (R-propane-1,2-diol forming) | H+ + D-Lactaldehyde + Nicotinamide adenine dinucleotide - reduced <-> (R)-Propane-1,2-diol + Nicotinamide adenine dinucleotide | cytosol | 1.1.1.77 | - | -
L-Lactaldehyde:NADP+ 1-oxidoreductase | H+ + Methylglyoxal + Nicotinamide adenine dinucleotide phosphate - reduced -> L-Lactaldehyde + Nicotinamide adenine dinucleotide phosphate | cytosol | 1.2.1.49 | - | -
Lactoylglutathione lyase | Reduced glutathione + Methylglyoxal -> (R)-S-Lactoylglutathione | cytosol | 4.4.1.5 | gloA [WP_018498551_1] | -

Genes: FVE73_RS03365, gloA